Cysteine and methionine metabolism in an organism or community that the file does not name
Subsystem of Peptoniphilus_1 (cgj-tang/MAMBO_MCMC_run), a genome-scale metabolic model of an organism or community that the file does not name. It holds 5 reactions and 4 genes.
The model file names no subsystems; reactions are grouped by the subsystem or pathway that their identifiers have in BiGG, VMH, KEGG or MetaCyc, so a group may be only a fragment of its pathway.

reaction | equation | compartment | EC | gene rule | PMID
S-Adenosyl-L-homocysteine homocysteinylribohydrolase | H2O + S-Adenosyl-homocysteine <=> Adenine + S-Ribosylhomocysteine | cytosol_0 | 3.2.2.9 | (kb|g.2614.peg.931) and (kb|g.2614.peg.931) | -
Methylthioadenosine methylthioribohydrolase | H2O + 5-Methylthioadenosine <=> Adenine + 5-Methylthio-D-ribose | cytosol_0 | 3.2.2.16, 3.2.2.9 | (kb|g.2614.peg.931) and (kb|g.2614.peg.931) | -
serine O-acetyltransferase | Acetyl-CoA + L-Serine => CoA + O-Acetyl-L-serine | cytosol_0 | 2.3.1.30 | kb|g.2614.peg.472 | -
O3-Acetyl-L-serine acetate-lyase (adding hydrogen sulfide) | H2S + O-Acetyl-L-serine => Acetate + H+ + L-Cysteine | cytosol_0 | 2.5.1.47, 2.5.1.65 | kb|g.2614.peg.557 | -
ATP:L-methione S-adenosyltransferase | H2O + ATP + L-Methionine => Phosphate + PPi + S-Adenosyl-L-methionine | cytosol_0 | 2.5.1.6 | kb|g.2614.peg.275 | -